One subsystem of PJ (cumbof/muODE), a genome-scale metabolic model of an organism or community that the file does not name: 6 reactions and 4 genes.

1. dTTP:alpha-D-glucose-1-phosphate thymidylyltransferase, EC 2.7.7.24
   Glucose-1-phosphate + TTP ⇌ PPi + dTDPglucose  (cytosol)
   Genes: CP102285_1_634

2. dTDPglucose 4,6-hydro-lyase, EC 4.2.1.46
   dTDPglucose → H2O + dTDP-4-oxo-6-deoxy-D-glucose  (cytosol)
   Genes: CP102285_1_741

3. dTDP-4-acetamido-4,6-dideoxy-D-glucose:2-oxoglutarate aminotransferase, EC 2.6.1.33
   H+ + 2-Oxoglutarate + CoA + dTDP-4-acetamido-4,6-dideoxy-D-glucose ⇌ L-Glutamate + Acetyl-CoA + dTDP-4-oxo-6-deoxy-D-glucose  (cytosol)
   Genes: CP102285_1_3364

4. dTDP-4-amino-4,6-dideoxy-D-glucose:2-oxoglutarate aminotransferase, EC 2.6.1.33
   2-Oxoglutarate + dTDP-4-amino-4,6-dideoxy-D-glucose ⇌ L-Glutamate + dTDP-4-oxo-6-deoxy-D-glucose  (cytosol)
   Genes: CP102285_1_3364

5. dTDP-4-amino-4,6-dideoxy-D-galactose:2-oxoglutarate aminotransferase, EC 2.6.1.33
   2-Oxoglutarate + dTDP-4-amino-4,6-dideoxy-D-galactose ⇌ L-Glutamate + dTDP-4-oxo-6-deoxy-D-glucose  (cytosol)
   Genes: CP102285_1_3364

6. dTDP-3-amino-3,4,6-trideoxy-D-glucose:2-oxoglutarate aminotransferase, EC 2.6.1.106
   L-Glutamate + dTDP-3-oxo-4,6-dideoxy-D-glucose ⇌ 2-Oxoglutarate + dTDP-3-amino-3,4,6-trideoxy-D-glucose  (cytosol)
   Genes: CP102285_1_3328

Genes: CP102285_1_634, CP102285_1_741, CP102285_1_3364, CP102285_1_3328

Subsystem: dTDP-D-desosamine biosynthesis